# Cardiolipin Biosynthesis CL(16:0/18:1(9Z)/18:1(9Z)/18:1(11Z)) (SMP0027232, PW028109)

Organism: Homo sapiens
Category: Metabolic

## Summary
Cardiolipin (CL) is an important component of the inner mitochondrial membrane where it constitutes about 20% of the total lipid composition. It is essential for the optimal function of numerous enzymes that are involved in mitochondrial energy metabolism. (Wikipedia) Cardiolipin biosynthesis occurs mainly in the mitochondria, but there also exists an alternative synthesis route for CDP-diacylglycerol that takes place in the endoplasmic reticulum. This second route may supplement this pathway. All membrane-localized enzymes are coloured dark green in the image. First, dihydroxyacetone phosphate (or glycerone phosphate) from glycolysis is used by the cytosolic enzyme glycerol-3-phosphate dehydrogenase [NAD(+)] to synthesize sn-glycerol 3-phosphate. Second, the mitochondrial outer membrane enzyme glycerol-3-phosphate acyltransferase esterifies an acyl-group to the sn-1 position of sn-glycerol 3-phosphate to form 1-acyl-sn-glycerol 3-phosphate (lysophosphatidic acid or LPA). Third, the enzyme 1-acyl-sn-glycerol-3-phosphate acyltransferase converts LPA into phosphatidic acid (PA or 1,2-diacyl-sn-glycerol 3-phosphate) by esterifying an acyl-group to the sn-2 position of the glycerol backbone. PA is then transferred to the inner mitochondrial membrane to continue cardiolipin synthesis. Fourth, magnesium-dependent phosphatidate cytidylyltransferase catalyzes the conversion of PA into CDP-diacylglycerol. Fifth, CDP-diacylglycerol--glycerol-3-phosphate 3-phosphatidyltransferase synthesizes phosphatidylglycerophosphate (PGP). Sixth, phosphatidylglycerophosphatase and protein-tyrosine phosphatase dephosphorylates PGP to form phosphatidylglycerol (PG). Last, cardiolipin synthase catalyzes the synthesis of cardiolipin by transferring a phosphatidyl group from a second CDP-diacylglycerol to PG. It requires a divalent metal cation cofactor.

## Reactions and transport
1. NADH + Dihydroxyacetone phosphate + Hydrogen Ion => NAD + Glycerol 3-phosphate; catalysed by Glycerol-3-phosphate dehydrogenase [NAD(+)], cytoplasmic (GPD1)
2. Palmityl-CoA + Glycerol 3-phosphate => Coenzyme A + LPA(16:0/0:0); catalysed by Glycerol-3-phosphate acyltransferase 1, mitochondrial (GPAM)
3. Oleoyl-CoA + LPA(16:0/0:0) => Coenzyme A + PA(16:0/18:1(9Z)); catalysed by 1-acyl-sn-glycerol-3-phosphate acyltransferase epsilon (AGPAT5)
4. PA(16:0/18:1(9Z)) + Cytidine triphosphate => CDP-DG(16:0/18:1(9Z)) + Pyrophosphate; catalysed by Phosphatidate cytidylyltransferase 2 (CDS2); EC 2.7.7.41
5. CDP-DG(16:0/18:1(9Z)) + Glycerol 3-phosphate => Cytidine monophosphate + PGP(16:0/18:1(9Z)); catalysed by CDP-diacylglycerol--glycerol-3-phosphate 3-phosphatidyltransferase, mitochondrial (PGS1); EC 2.7.8.5
6. Water + PGP(16:0/18:1(9Z)) => PG(16:0/18:1(9Z)) + Phosphate; catalysed by Phosphatidylglycerophosphatase and protein-tyrosine phosphatase 1 (PTPMT1)
7. CDP-DG(18:1(9Z)/18:1(11Z)) + PG(16:0/18:1(9Z)) => Cytidine monophosphate + CL(16:0/18:1(9Z)/18:1(9Z)/18:1(11Z)); catalysed by Cardiolipin synthase (CRLS1)

## Linked pathways
Glycolysis via Dihydroxyacetone phosphate

## Proteins
Phosphatidate cytidylyltransferase 2 (CDS2, O95674); Cardiolipin synthase (CRLS1, Q9UJA2); CDP-diacylglycerol--glycerol-3-phosphate 3-phosphatidyltransferase, mitochondrial (PGS1, Q32NB8); Glycerol-3-phosphate acyltransferase 1, mitochondrial (GPAM, Q9HCL2); Glycerol-3-phosphate dehydrogenase [NAD(+)], cytoplasmic (GPD1, P21695); Phosphatidylglycerophosphatase and protein-tyrosine phosphatase 1 (PTPMT1, Q8WUK0); 1-acyl-sn-glycerol-3-phosphate acyltransferase epsilon (AGPAT5, Q9NUQ2)

## Metabolites
CDP-DG(16:0/18:1(9Z)); CDP-DG(18:1(9Z)/18:1(11Z)); CL(16:0/18:1(9Z)/18:1(9Z)/18:1(11Z)); Coenzyme A; Cytidine monophosphate; Cytidine triphosphate; Dihydroxyacetone phosphate; Glycerol 3-phosphate; Hydrogen Ion; LPA(16:0/0:0); NAD; NADH; Oleoyl-CoA; PA(16:0/18:1(9Z)); PG(16:0/18:1(9Z)); PGP(16:0/18:1(9Z)); Palmityl-CoA; Phosphate; Pyrophosphate; Water

## References
PMID 16678169, PMID 21173190, PMID 22409430, PMID 18238778, PMID 16460752, PMID 24549054, PMID 7772607, PMID 14702039, PMID 17974005